Pentose phosphate pathway in an organism or community that the file does not name
Subsystem of 17485 (SBRG/Pseudomonas_putida_GEMs), a genome-scale metabolic model of an organism or community that the file does not name. It holds 10 reactions and 14 genes.
The model file names no subsystems; reactions are grouped by the subsystem or pathway that their identifiers have in BiGG, VMH, KEGG or MetaCyc, so a group may be only a fragment of its pathway.

1. glucose 6 phosphate dehydrogenase (G6PDH2r), EC 1.1.1.49
   D-Glucose 6-phosphate + NADP+ -> 6-phospho-D-glucono-1,5-lactone + H+ + NADPH  (cytosol)
   Genes: 12633_01043 or 12633_03644 or 12633_05465

2. 6 phosphogluconolactonase (PGL), EC 3.1.1.31
   6-phospho-D-glucono-1,5-lactone + H2O -> 6-Phospho-D-gluconate + H+  (cytosol)
   Genes: 12633_01044

3. 6 phosphogluconate dehydratase (EDD), EC 4.2.1.12
   6-Phospho-D-gluconate -> 2-Dehydro-3-deoxy-D-gluconate 6-phosphate + H2O  (cytosol)
   Genes: 12633_01032 or 12633_00974 or 12633_01325

4. 2 dehydro 3 deoxy phosphogluconate aldolase (EDA), EC 4.1.2.14
   2-Dehydro-3-deoxy-D-gluconate 6-phosphate -> Glyceraldehyde 3-phosphate + Pyruvate  (cytosol)
   Genes: PP_1024

5. transaldolase (TALA), EC 2.2.1.2
   Glyceraldehyde 3-phosphate + Sedoheptulose 7-phosphate <-> D-Erythrose 4-phosphate + D-Fructose 6-phosphate  (cytosol)
   Genes: 12633_01674

6. transketolase (TKT2), EC 2.2.1.1
   D-Erythrose 4-phosphate + D-Xylulose 5-phosphate <-> D-Fructose 6-phosphate + Glyceraldehyde 3-phosphate  (cytosol)
   Genes: PP_4965

7. transketolase (TKT1), EC 2.2.1.1
   Alpha-D-Ribose 5-phosphate + D-Xylulose 5-phosphate <-> Glyceraldehyde 3-phosphate + Sedoheptulose 7-phosphate  (cytosol)
   Genes: PP_4965

8. phosphogluconate dehydrogenase (GND), EC 1.1.1.44
   6-Phospho-D-gluconate + NADP+ -> CO2 + NADPH + D-Ribulose 5-phosphate  (cytosol)
   Genes: PP_4043

9. ribulose 5 phosphate 3 epimerase (RPE), EC 5.1.3.1
   D-Ribulose 5-phosphate <-> D-Xylulose 5-phosphate  (cytosol)
   Genes: 12633_00451

10. ribose 5 phosphate isomerase (RPI), EC 5.3.1.6
   Alpha-D-Ribose 5-phosphate <-> D-Ribulose 5-phosphate  (cytosol)
   Genes: PP_5150 or 12633_05269